One subsystem of GCA_000020225.1 (dienerlab/2026_strain_course), a genome-scale metabolic model of an organism or community that the file does not name: 4 reactions and 3 genes.

1. ATP:L-aspartate 4-phosphotransferase, EC 2.7.2.4
   ATP + L-Aspartate <=> ADP + 4-Phospho-L-aspartate  (cytosol)
   Genes: CP001071_1_1975
   KEGG R00480; MetaNetX MNXR96085

2. L-Aspartate-4-semialdehyde:NADP+ oxidoreductase (phosphorylating), EC 1.2.1.11
   Phosphate + NADP + L-Aspartate4-semialdehyde <=> H+ + NADPH + 4-Phospho-L-aspartate  (cytosol)
   Genes: CP001071_1_1267
   KEGG R02291; MetaNetX MNXR96039

3. L-Homoserine:NAD+ oxidoreductase, EC 1.1.1.3
   H+ + NADH + L-Aspartate4-semialdehyde => NAD + L-Homoserine  (cytosol)
   Genes: CP001071_1_1974
   KEGG R01773; MetaNetX MNXR100735

4. L-Homoserine:NADP+ oxidoreductase, EC 1.1.1.3
   H+ + NADPH + L-Aspartate4-semialdehyde => NADP + L-Homoserine  (cytosol)
   Genes: CP001071_1_1974
   KEGG R01775; MetaNetX MNXR100734

Subsystem: THRBIOSYN-GS